One subsystem of SRR9220559.asm1 (Gibbons-Lab/2021_microbiome_course_data), a genome-scale metabolic model of an organism or community that the file does not name: 15 reactions and 28 genes.
The model file names no subsystems; reactions are grouped by the subsystem or pathway that their identifiers have in BiGG, VMH, KEGG or MetaCyc, so a group may be only a fragment of its pathway.

- D-Glucose 6-phosphate + NADP+ ⇌ 6-phospho-D-glucono-1,5-lactone + H+ + NADPH in the cytosol. Glucose 6-phosphate dehydrogenase (EC 1.1.1.363, 1.1.1.49), encoded by k141_111_110.
- 6-phospho-D-glucono-1,5-lactone + H2O → 6-Phospho-D-gluconate + H+ in the cytosol. 6-phosphogluconolactonase (EC 3.1.1.31), encoded by k141_111_110 or k141_145_125 or k141_149_18 or k141_161_26.
- 6-Phospho-D-gluconate → 2-Dehydro-3-deoxy-D-gluconate 6-phosphate + H2O in the cytosol. 6-phosphogluconate dehydratase (EC 4.2.1.12), encoded by k141_111_111 or k141_154_7 or k141_48_17.
- 2-Dehydro-3-deoxy-D-gluconate 6-phosphate → Glyceraldehyde 3-phosphate + Pyruvate in the cytosol. 2-dehydro-3-deoxy-phosphogluconate aldolase (EC 4.1.2.14, 4.1.2.55), encoded by k141_111_112 or k141_145_101.
- Glyceraldehyde 3-phosphate + Sedoheptulose 7-phosphate ⇌ D-Erythrose 4-phosphate + D-Fructose 6-phosphate in the cytosol. Transaldolase (EC 2.2.1.2), encoded by k141_177_21 or k141_212_66 or k141_30_39.
- Sedoheptulose 1,7-bisphosphate ⇌ Dihydroxyacetone phosphate + D-Erythrose 4-phosphate in the cytosol. Sedoheptulose 1,7-bisphosphate D-glyceraldehyde-3-phosphate-lyase (EC 4.1.2.13), encoded by k141_128_102 or k141_141_63 or k141_203_9 or k141_34_86.
- D-Erythrose 4-phosphate + D-Xylulose 5-phosphate ⇌ D-Fructose 6-phosphate + Glyceraldehyde 3-phosphate in the cytosol. Transketolase (EC 2.2.1.1), encoded by k141_141_78 or k141_30_40.
- Alpha-D-Ribose 5-phosphate + D-Xylulose 5-phosphate ⇌ Glyceraldehyde 3-phosphate + Sedoheptulose 7-phosphate in the cytosol. Transketolase (EC 2.2.1.1), encoded by k141_141_78 or k141_30_40.
- ATP + Sedoheptulose 7-phosphate → ADP + H+ + Sedoheptulose 1,7-bisphosphate in the cytosol. Phosphofructokinase (s7p) (EC 2.7.1.11), encoded by k141_137_52.
- H2O + Sedoheptulose 1,7-bisphosphate → Phosphate + Sedoheptulose 7-phosphate in the cytosol. Sedoheptulose-bisphosphatase (EC 3.1.3.11, 3.1.3.37), encoded by k141_137_43.
- 6-Phospho-D-gluconate + NADP+ → CO2 + NADPH + D-Ribulose 5-phosphate in the cytosol. Phosphogluconate dehydrogenase (EC 1.1.1.351, 1.1.1.44), encoded by k141_203_23 or k141_34_28.
- D-Ribulose 5-phosphate ⇌ D-Xylulose 5-phosphate in the cytosol. Ribulose 5-phosphate 3-epimerase (EC 5.1.3.1), encoded by k141_180_81 or k141_43_48 or k141_88_20.
- Alpha-D-Ribose 5-phosphate ⇌ D-Ribulose 5-phosphate in the cytosol. Ribose-5-phosphate isomerase (EC 5.3.1.6), encoded by k141_141_50 or k141_180_86.
- D-Glucose 6-phosphate ⇌ Beta D glucose 6 phosphate in the cytosol. Glucose 6 phosphate isomerase (EC 5.1.3.15, 5.3.1.9), encoded by k141_180_15.
- Beta D glucose 6 phosphate + NADP+ → 6-phospho-D-glucono-1,5-lactone + H+ + NADPH in the cytosol. Beta-D-Glucose-6-phosphate NADP+ 1-oxoreductase (EC 1.1.1.363, 1.1.1.49), encoded by k141_111_110.

Genes: k141_111_112, k141_145_101, k141_111_111, k141_154_7, k141_48_17, k141_128_102, k141_141_63, k141_203_9, k141_34_86, k141_111_110, k141_180_15, k141_203_23, k141_34_28, k141_137_52, k141_145_125, k141_149_18, k141_161_26, k141_180_81, k141_43_48, k141_88_20, k141_141_50, k141_180_86, k141_137_43, k141_177_21, k141_212_66, k141_30_39, k141_141_78, k141_30_40

Subsystem: Pentose phosphate pathway